modelPP_galactosidase (edkerk/pcSecYeastSpecies): Transport, mitochondria
Organism: Komagataella phaffii GS115
3 reactions.
The model file names no subsystems; reactions are grouped by the subsystem or pathway that their identifiers have in BiGG, VMH, KEGG or MetaCyc, so a group may be only a fragment of its pathway.

- 4-Methyl-2-oxopentanoate [cytoplasm] <=> 4-Methyl-2-oxopentanoate [mitochondrion]. 4-Methyl-2-oxopentanoate transport into mitochondria, no gene assigned.
- 5,10-Methenyltetrahydrofolate [cytoplasm] => 5,10-Methenyltetrahydrofolate [mitochondrion]. 5,10-methenyltetrahydrofolate mitochondrial permease, no gene assigned. Closed in the default model.
- Acetyl-CoA [mitochondrion] => Acetyl-CoA [cytoplasm]. Acetyl-CoA mitochondrial permease, no gene assigned. Closed in the default model.